Lactobacillus rennini DSM 20253 (Tjmoutinho/Lactobacillus): Exchange and demand reactions
Organism: Loigolactobacillus rennini DSM 20253
102 reactions.

Boundary reactions, extracellular, both ways: H+; L-methionine R-oxide; Pb; Glycine; L-alanylglycine; ala-L-Thr-L; Putrescine; ala-L-glu-L; Salicin; Cd2+; GLUM; D-Fructose; H2O; Cu2+; L-Arabinose; D-Mannitol; Cys-Gly; GLCN; L-Arginine; Ornithine; Fe2+; Maltose; Glycerol; Gly-Met; Phosphate; L-Methionine; Choline sulfate; Zn2+; Choline; ala-L-asp-L; Sucrose; Dulcose; Gly-Phe; D-Serine; L-Glutamate; GABA; L-Serine; Xylose; D-Methionine; N-Acetyl-D-glucosamine; Butyro-betaine; Gly-Cys; Ursin; LACT; XAN; Gly-Gln; Allantoin; Riboflavin; Citrate; fe3; Sorbitol; D-Alanine; Galactose; Cytosine; Mg; D-Mannose; Thiamin; L-Lysine; BET; Gly-Tyr; Na+; Mn2+; Co2+; ARSENOBETAINE; L-Methionine S-oxide; Hg2+; Ala-Leu; Aminoethanol; gly-asp-L; D-Glucose; TRHL; HYXN; crotonobetaine; gly-pro-L; Gly-Leu; BIOT; O2; gly-glu-L; Ala-Gln; Uracil; met-L-ala-L; gly-asn-L; K+; Ala-His; CELB; CO2; Folate; Ca2+; meso-2,6-Diaminopimelate; Heme; Sulfate; PAN; Nicotinamide ribonucleotide; L-Valine; L-Tryptophan; Cl-; ocdca; L-Isoleucine; Spermidine; Lanosterol; Menaquinone 7.

Boundary reactions, cytosol, both ways: Biomass.